Carbon fixation pathways in prokaryotes in Prochlorococcus marinus (strain MIT 9215)
Subsystem of Path2Models BMID000000141298, a genome-scale metabolic model of Prochlorococcus marinus (strain MIT 9215). It holds 16 reactions and 21 genes.
The model assigns no subsystems; reactions are grouped by the KEGG pathway of their KEGG reaction, so a group may be only a fragment of its pathway. Arrows are two-way because the pipeline did not curate directions.

1. isocitrate hydro-lyase (cis-aconitate-forming), EC 4.2.1.3
   H2O + cis-aconitate(3-) <-> isocitrate(3-)  (intracellular)
   Genes: P9215_19731

2. Isocitrate:NADP+ oxidoreductase (decarboxylating), EC 1.1.1.42
   CO(2) + 2-oxoglutarate + NADPH <-> NADP(+) + isocitrate(3-)  (intracellular)
   Genes: P9215_18691

3. 5,10-methylenetetrahydrofolate:NADP+ oxidoreductase, EC 1.5.1.5
   (6R)-5,10-methylenetetrahydrofolate + NADP(+) <-> (6R)-5,10-methenyltetrahydrofolate + NADPH  (intracellular)
   Genes: P9215_12041

4. 5,10-Methenyltetrahydrofolate 5-hydrolase (decyclizing), EC 3.5.4.9, 6.3.4.3
   H2O + (6R)-5,10-methenyltetrahydrofolate <-> H(+) + 10-formyltetrahydrofolate(2-)  (intracellular)
   Genes: P9215_12041

5. Formate:tetrahydrofolate ligase (ADP-forming), EC 3.5.4.9, 6.3.4.3
   ATP + formate + (6S)-5,6,7,8-tetrahydrofolate <-> 10-formyltetrahydrofolate(2-) + ADP + phosphate  (intracellular)
   Genes: P9215_02901 or P9215_10011 or P9215_11221

6. citrate hydro-lyase (cis-aconitate-forming), EC 4.2.1.3, 4.2.1.4
   H2O + cis-aconitate(3-) <-> citrate  (intracellular)
   Genes: P9215_19731

7. acetyl-CoA:oxaloacetate C-acetyltransferase [(pro-S)-carboxymethyl-forming, ADP-phosphorylating], EC 2.3.3.8, 4.1.3.6
   CoA + citrate + ATP <-> acetyl-CoA(4-) + oxaloacetate + ADP + phosphate  (intracellular)
   Genes: P9215_01791

8. Acetate:CoA ligase (AMP-forming), EC 6.2.1.1
   diphosphate(3-) + AMP + acetyl-CoA(4-) <-> CoA + acetate + ATP  (intracellular)
   Genes: P9215_07011

9. Acetyl-CoA:carbon-dioxide ligase (ADP-forming), EC 6.4.1.2
   H(+) + malonyl-CoA(5-) + ADP + phosphate <-> acetyl-CoA(4-) + ATP + bicarbonate  (intracellular)
   Genes: P9215_00261 or P9215_00721 or P9215_06151 or P9215_08791

10. pyruvate:ferredoxin 2-oxidoreductase (CoA-acetylating), EC 1.2.7.-, 1.2.7.1
   H(+) + CO(2) + reduced ferredoxin + acetyl-CoA(4-) <-> CoA + oxidized ferredoxin + pyruvate  (intracellular)
   Genes: P9215_04811 or P9215_09601 or P9215_15161 or P9215_15261

11. 2-oxoglutarate:ferredoxin oxidoreductase (decarboxylating), EC 1.2.7.3
   2 H(+) + CO(2) + 2 reduced ferredoxin + succinyl-CoA(5-) <-> CoA + 2 oxidized ferredoxin + 2-oxoglutarate  (intracellular)
   Genes: P9215_15261

12. ATP:pyruvate,water phosphotransferase, EC 2.7.9.2
   H2O + pyruvate + ATP <-> 2 H(+) + AMP + phosphoenolpyruvate + phosphate  (intracellular)
   Genes: P9215_09791

13. phosphate:oxaloacetate carboxy-lyase (adding phosphate;phosphoenolpyruvate-forming), EC 4.1.1.31
   H(+) + oxaloacetate + phosphate <-> CO(2) + H2O + phosphoenolpyruvate  (intracellular)
   Genes: P9215_18471

14. Succinate:(acceptor) oxidoreductase, EC 1.3.5.1, 1.3.99.1
   H(+) + succinate(2-) + FAD <-> H(+) + FADH2 + fumarate(2-)  (intracellular)
   Genes: P9215_12721

15. (S)-malate hydro-lyase (fumarate-forming), EC 4.2.1.2
   H2O + fumarate(2-) <-> (S)-malate  (intracellular)
   Genes: P9215_17341

16. 5-methyltetrahydrofolate:NAD+ oxidoreductase, EC 1.5.1.20
   H(+) + NADH(2-) + (6R)-5,10-methylenetetrahydrofolate <-> 5-methyltetrahydrofolate(2-) + NAD(+)  (intracellular)
   Genes: P9215_01701

Genes: P9215_07011, P9215_17341, P9215_19731, P9215_18691, P9215_18471, P9215_00261, P9215_00721, P9215_06151, P9215_08791, P9215_12721, P9215_01701, P9215_12041, P9215_02901, P9215_10011, P9215_11221, P9215_04811, P9215_09601, P9215_15161, P9215_15261, P9215_01791, P9215_09791